A KEGG organism pathway
Organism: Vigna umbellata (ricebean) (Eukaryotes > Plants > Eudicots > Pea family)
Genes are placed on KEGG's reference pathway by orthology. The organism may not use every step.
Only part of this genome's gene assignments is listed here.

[Reaction sequence 1]
(1) Pyruvate => (S)-2-Acetolactate. (S)-2-Acetolactate + CO2 <=> 2 Pyruvate (R00226, EC 2.2.1.6). Catalysed by acetolactate synthase I/II/III large subunit: 124830190, 124836781; acetolactate synthase I/III small subunit: 124846787.
(2) (S)-2-Acetolactate <=> 3-Hydroxy-3-methyl-2-oxobutanoic acid (R05071, EC 1.1.1.86). Catalysed by ketol-acid reductoisomerase: 124824921, 124840819.
(3) 3-Hydroxy-3-methyl-2-oxobutanoic acid => (R)-2,3-Dihydroxy-3-methylbutanoate. (R)-2,3-Dihydroxy-3-methylbutanoate + NADP+ <=> 3-Hydroxy-3-methyl-2-oxobutanoic acid + NADPH + H+ (R04440, EC 1.1.1.86). Catalysed by ketol-acid reductoisomerase: 124824921, 124840819.
* Alternative to steps 2-3: (S)-2-Acetolactate => (R)-2,3-Dihydroxy-3-methylbutanoate. (R)-2,3-Dihydroxy-3-methylbutanoate + NADP+ <=> (S)-2-Acetolactate + NADPH + H+ (R04439, EC 1.1.1.86). Catalysed by ketol-acid reductoisomerase: 124824921, 124840819.
(4) (R)-2,3-Dihydroxy-3-methylbutanoate => 3-Methyl-2-oxobutanoic acid. (R)-2,3-Dihydroxy-3-methylbutanoate <=> 3-Methyl-2-oxobutanoic acid + H2O (R04441, EC 4.2.1.9). Catalysed by dihydroxy-acid dehydratase: 124832579.
(5) 3-Methyl-2-oxobutanoic acid <=> L-Valine. L-Valine + 2-Oxoglutarate <=> 3-Methyl-2-oxobutanoic acid + L-Glutamate (R01214, EC 2.6.1.42). Catalysed by branched-chain amino acid aminotransferase: 124822167, 124822178, 124830352, 124830353, 124830355, 124830357, 124843468.
(6) New starting compound: 2-Oxobutanoate => (S)-2-Aceto-2-hydroxybutanoate. Pyruvate + 2-Oxobutanoate <=> (S)-2-Aceto-2-hydroxybutanoate + CO2 (R08648, EC 2.2.1.6). Catalysed by acetolactate synthase I/II/III large subunit: 124830190, 124836781; acetolactate synthase I/III small subunit: 124846787.
(7) (S)-2-Aceto-2-hydroxybutanoate <=> (R)-3-Hydroxy-3-methyl-2-oxopentanoate (R05069, EC 1.1.1.86). Catalysed by ketol-acid reductoisomerase: 124824921, 124840819.
(8) (R)-3-Hydroxy-3-methyl-2-oxopentanoate => (R)-2,3-Dihydroxy-3-methylpentanoate. (R)-2,3-Dihydroxy-3-methylpentanoate + NADP+ <=> (R)-3-Hydroxy-3-methyl-2-oxopentanoate + NADPH + H+ (R05068, EC 1.1.1.86). Catalysed by ketol-acid reductoisomerase: 124824921, 124840819.
(9) (R)-2,3-Dihydroxy-3-methylpentanoate => (S)-3-Methyl-2-oxopentanoic acid. (R)-2,3-Dihydroxy-3-methylpentanoate <=> (S)-3-Methyl-2-oxopentanoic acid + H2O (R05070, EC 4.2.1.9). Catalysed by dihydroxy-acid dehydratase: 124832579.
(10) (S)-3-Methyl-2-oxopentanoic acid <=> L-Isoleucine. L-Isoleucine + 2-Oxoglutarate <=> (S)-3-Methyl-2-oxopentanoic acid + L-Glutamate (R02199, EC 2.6.1.42). Catalysed by branched-chain amino acid aminotransferase: 124822167, 124822178, 124830352, 124830353, 124830355, 124830357, 124843468.

[Reaction sequence 2]
(1) L-Aspartate => 4-Phospho-L-aspartate. ATP + L-Aspartate <=> ADP + 4-Phospho-L-aspartate (R00480, EC 2.7.2.4). Catalysed by aspartate kinase: 124841104; bifunctional aspartokinase / homoserine dehydrogenase 1: 124823890, LOC124832055 (124832055), 124839709, LOC148200923 (148200923).
(2) 4-Phospho-L-aspartate => L-Aspartate 4-semialdehyde. L-Aspartate 4-semialdehyde + Orthophosphate + NADP+ <=> 4-Phospho-L-aspartate + NADPH + H+ (R02291, EC 1.2.1.11). Catalysed by aspartate-semialdehyde dehydrogenase: 124822302.
(3) L-Aspartate 4-semialdehyde => (2S,4S)-4-Hydroxy-2,3,4,5-tetrahydrodipicolinate. L-Aspartate 4-semialdehyde + Pyruvate <=> (2S,4S)-4-Hydroxy-2,3,4,5-tetrahydrodipicolinate + H2O (R10147, EC 4.3.3.7). Catalysed by 4-hydroxy-tetrahydrodipicolinate synthase: 124820425, DHDPS2 (124847893).
(4) (2S,4S)-4-Hydroxy-2,3,4,5-tetrahydrodipicolinate => 2,3,4,5-Tetrahydrodipicolinate. 2,3,4,5-Tetrahydrodipicolinate + NAD+ + H2O <=> (2S,4S)-4-Hydroxy-2,3,4,5-tetrahydrodipicolinate + NADH + H+ (R04198, EC 1.17.1.8). Catalysed by 4-hydroxy-tetrahydrodipicolinate reductase: LOC124843552 (124843552). Alternatively: 2,3,4,5-Tetrahydrodipicolinate + NADP+ + H2O <=> (2S,4S)-4-Hydroxy-2,3,4,5-tetrahydrodipicolinate + NADPH + H+ (R04199, EC 1.17.1.8). Catalysed by 4-hydroxy-tetrahydrodipicolinate reductase: LOC124843552.
(5) 2,3,4,5-Tetrahydrodipicolinate => LL-2,6-Diaminoheptanedioate. LL-2,6-Diaminoheptanedioate + 2-Oxoglutarate <=> 2,3,4,5-Tetrahydrodipicolinate + L-Glutamate + H2O (R07613, EC 2.6.1.83). Catalysed by LL-diaminopimelate aminotransferase: 124841667, AGD2 (124848566).
(6) LL-2,6-Diaminoheptanedioate <=> meso-2,6-Diaminoheptanedioate (R02735, EC 5.1.1.7). Catalysed by diaminopimelate epimerase: 124833452.
(7) meso-2,6-Diaminoheptanedioate => L-Lysine. meso-2,6-Diaminoheptanedioate <=> L-Lysine + CO2 (R00451, EC 4.1.1.20). Catalysed by diaminopimelate decarboxylase: 124830265.

[Reaction sequence 3]
(1) 5-Phospho-alpha-D-ribose 1-diphosphate => 1-(5-Phospho-D-ribosyl)-ATP. 1-(5-Phospho-D-ribosyl)-ATP + Diphosphate <=> ATP + 5-Phospho-alpha-D-ribose 1-diphosphate (R01071, EC 2.4.2.17). Catalysed by ATP phosphoribosyltransferase: 124822387.
(2) 1-(5-Phospho-D-ribosyl)-ATP => Phosphoribosyl-AMP. 1-(5-Phospho-D-ribosyl)-ATP + H2O <=> Phosphoribosyl-AMP + Diphosphate (R04035, EC 3.6.1.31). Catalysed by phosphoribosyl-AMP cyclohydrolase / phosphoribosyl-ATP pyrophosphohydrolase: 124828947.
(3) Phosphoribosyl-AMP => 5-(5-Phospho-D-ribosylaminoformimino)-1-(5-phosphoribosyl)-imidazole-4-carboxamide. Phosphoribosyl-AMP + H2O <=> 5-(5-Phospho-D-ribosylaminoformimino)-1-(5-phosphoribosyl)-imidazole-4-carboxamide (R04037, EC 3.5.4.19). Catalysed by phosphoribosyl-AMP cyclohydrolase / phosphoribosyl-ATP pyrophosphohydrolase: 124828947.
(4) 5-(5-Phospho-D-ribosylaminoformimino)-1-(5-phosphoribosyl)-imidazole-4-carboxamide <=> N-(5'-Phospho-D-1'-ribulosylformimino)-5-amino-1-(5''-phospho-D-ribosyl)-4-imidazolecarboxamide (R04640, EC 5.3.1.16). Catalysed by phosphoribosylformimino-5-aminoimidazole carboxamide ribotide isomerase: 124843130, 124843471.
(5) N-(5'-Phospho-D-1'-ribulosylformimino)-5-amino-1-(5''-phospho-D-ribosyl)-4-imidazolecarboxamide => D-erythro-1-(Imidazol-4-yl)glycerol 3-phosphate. N-(5'-Phospho-D-1'-ribulosylformimino)-5-amino-1-(5''-phospho-D-ribosyl)-4-imidazolecarboxamide + L-Glutamine <=> D-erythro-1-(Imidazol-4-yl)glycerol 3-phosphate + 1-(5'-Phosphoribosyl)-5-amino-4-imidazolecarboxamide + L-Glutamate (R04558, EC 4.3.2.10). Catalysed by imidazole glycerol-phosphate synthase: AT-HF (124828670).
(6) D-erythro-1-(Imidazol-4-yl)glycerol 3-phosphate => 3-(Imidazol-4-yl)-2-oxopropyl phosphate. D-erythro-1-(Imidazol-4-yl)glycerol 3-phosphate <=> 3-(Imidazol-4-yl)-2-oxopropyl phosphate + H2O (R03457, EC 4.2.1.19). Catalysed by imidazoleglycerol-phosphate dehydratase: 124822905, 124837948.
(7) 3-(Imidazol-4-yl)-2-oxopropyl phosphate => L-Histidinol phosphate. L-Histidinol phosphate + 2-Oxoglutarate <=> 3-(Imidazol-4-yl)-2-oxopropyl phosphate + L-Glutamate (R03243, EC 2.6.1.9). Catalysed by histidinol-phosphate aminotransferase: LOC124839573 (124839573), LOC148200598 (148200598).
(8) L-Histidinol phosphate => L-Histidinol. L-Histidinol phosphate + H2O <=> L-Histidinol + Orthophosphate (R03013, EC 3.1.3.15). Catalysed by inositol-phosphate phosphatase / L-galactose 1-phosphate phosphatase / histidinol-phosphatase: IMPL2 (124824591).
(9) L-Histidinol => L-Histidinal. L-Histidinol + NAD+ <=> L-Histidinal + NADH + H+ (R03012, EC 1.1.1.23). Catalysed by histidinol dehydrogenase: 124822432, 124840390.
(10) L-Histidinal => L-Histidine. L-Histidinal + H2O + NAD+ <=> L-Histidine + NADH + H+ (R01163, EC 1.1.1.23). Catalysed by histidinol dehydrogenase: 124822432, 124840390.

[Reaction sequence 4 (genes listed for only part of it)]
(1) L-Aspartate => 4-Phospho-L-aspartate. Reaction R00480 (124841104, 124823890, LOC124832055, 124839709, LOC148200923), as in step 1 of reaction sequence 2.
(2) 4-Phospho-L-aspartate => L-Aspartate 4-semialdehyde. Reaction R02291 (124822302), as in step 2 of reaction sequence 2.
(3) L-Aspartate 4-semialdehyde => L-Homoserine. L-Homoserine + NAD+ <=> L-Aspartate 4-semialdehyde + NADH + H+ (R01773, EC 1.1.1.3). Catalysed by bifunctional aspartokinase / homoserine dehydrogenase 1: 124823890, LOC124832055, 124839709, LOC148200923. Alternatively: L-Homoserine + NADP+ <=> L-Aspartate 4-semialdehyde + NADPH + H+ (R01775, EC 1.1.1.3). Catalysed by bifunctional aspartokinase / homoserine dehydrogenase 1: 124823890, LOC124832055, 124839709, LOC148200923.
(4) L-Homoserine => O-Succinyl-L-homoserine. Reaction R01777.
(5) O-Succinyl-L-homoserine => L-Cystathionine. O-Succinyl-L-homoserine + L-Cysteine <=> L-Cystathionine + Succinate (R03260, EC 2.5.1.48). Catalysed by cystathionine gamma-synthase: MTO1 (124828362).
(6) From the product of step 3: L-Homoserine => O-Phospho-L-homoserine. ATP + L-Homoserine <=> ADP + O-Phospho-L-homoserine (R01771, EC 2.7.1.39). Catalysed by homoserine kinase: 124825296, HSK (124837163).
(7) O-Phospho-L-homoserine => L-Cystathionine. O-Phospho-L-homoserine + L-Cysteine <=> L-Cystathionine + Orthophosphate (R13363, EC 2.5.1.160). Catalysed by plant cystathionine gamma-synthase: MTO1.
(8) L-Cystathionine => L-Homocysteine. L-Cystathionine + H2O <=> L-Homocysteine + Ammonia + Pyruvate (R01286, EC 4.4.1.13). Catalysed by cysteine-S-conjugate beta-lyase: CBL (124825118).
(9) L-Homocysteine => L-Methionine. 5-Methyltetrahydropteroyltri-L-glutamate + L-Homocysteine <=> Tetrahydropteroyltri-L-glutamate + L-Methionine (R04405, EC 2.1.1.14). Catalysed by 5-methyltetrahydropteroyltriglutamate--homocysteine methyltransferase: 124824315, ATMS1 (124834855), 124847730.

[Reaction sequence 5]
(1) Phosphoenolpyruvate + D-Erythrose 4-phosphate => 2-Dehydro-3-deoxy-D-arabino-heptonate 7-phosphate. Phosphoenolpyruvate + D-Erythrose 4-phosphate + H2O <=> 2-Dehydro-3-deoxy-D-arabino-heptonate 7-phosphate + Orthophosphate (R01826, EC 2.5.1.54). Catalysed by 3-deoxy-7-phosphoheptulonate synthase: 124826782, 124838358, 124838359, 124840169.
(2) 2-Dehydro-3-deoxy-D-arabino-heptonate 7-phosphate => 3-Dehydroquinate. 2-Dehydro-3-deoxy-D-arabino-heptonate 7-phosphate <=> 3-Dehydroquinate + Orthophosphate (R03083, EC 4.2.3.4). Catalysed by 3-dehydroquinate synthase: LOC124835726 (124835726).
(3) 3-Dehydroquinate => 3-Dehydroshikimate. 3-Dehydroquinate <=> 3-Dehydroshikimate + H2O (R03084, EC 4.2.1.10). Catalysed by 3-dehydroquinate dehydratase / shikimate dehydrogenase: 124824134, 124825150, 124826945, 124837570.
(4) 3-Dehydroshikimate => Shikimate. Shikimate + NADP+ <=> 3-Dehydroshikimate + NADPH + H+ (R02413, EC 1.1.1.25). Catalysed by 3-dehydroquinate dehydratase / shikimate dehydrogenase: 124824134, 124825150, 124826945, 124837570.
(5) Shikimate => Shikimate 3-phosphate. ATP + Shikimate <=> ADP + Shikimate 3-phosphate (R02412, EC 2.7.1.71). Catalysed by shikimate kinase: 124820678, 124826301.
(6) Shikimate 3-phosphate => 5-O-(1-Carboxyvinyl)-3-phosphoshikimate. Phosphoenolpyruvate + Shikimate 3-phosphate <=> Orthophosphate + 5-O-(1-Carboxyvinyl)-3-phosphoshikimate (R03460, EC 2.5.1.19). Catalysed by 3-phosphoshikimate 1-carboxyvinyltransferase: 124820078.
(7) 5-O-(1-Carboxyvinyl)-3-phosphoshikimate => Chorismate. 5-O-(1-Carboxyvinyl)-3-phosphoshikimate <=> Chorismate + Orthophosphate (R01714, EC 4.2.3.5). Catalysed by chorismate synthase: EMB1144 (124824005).

[Reaction sequence 6]
(1) Chorismate => Anthranilate. Chorismate + Ammonia <=> Anthranilate + Pyruvate + H2O (R00985, EC 4.1.3.27). Catalysed by anthranilate synthase component I: 124840793, 124840956, 124846466; anthranilate synthase component II: 124829439, 124829532. Alternatively: Chorismate + L-Glutamine <=> Anthranilate + Pyruvate + L-Glutamate (R00986, EC 4.1.3.27). Catalysed by anthranilate synthase component I: 124840793, 124840956, 124846466; anthranilate synthase component II: 124829439, 124829532.
(2) Anthranilate => N-(5-Phospho-D-ribosyl)anthranilate. N-(5-Phospho-D-ribosyl)anthranilate + Diphosphate <=> Anthranilate + 5-Phospho-alpha-D-ribose 1-diphosphate (R01073, EC 2.4.2.18). Catalysed by anthranilate phosphoribosyltransferase: TRP1 (124824088).
(3) N-(5-Phospho-D-ribosyl)anthranilate <=> 1-(2-Carboxyphenylamino)-1-deoxy-D-ribulose 5-phosphate (R03509, EC 5.3.1.24). Catalysed by phosphoribosylanthranilate isomerase: 124823366.
(4) 1-(2-Carboxyphenylamino)-1-deoxy-D-ribulose 5-phosphate => Indoleglycerol phosphate. 1-(2-Carboxyphenylamino)-1-deoxy-D-ribulose 5-phosphate <=> Indoleglycerol phosphate + CO2 + H2O (R03508, EC 4.1.1.48). Catalysed by indole-3-glycerol phosphate synthase: 124830700.
(5) Indoleglycerol phosphate => L-Tryptophan. L-Serine + Indoleglycerol phosphate <=> L-Tryptophan + D-Glyceraldehyde 3-phosphate + H2O (R02722, EC 4.2.1.20). Catalysed by tryptophan synthase alpha chain: 124829684, 124835820; tryptophan synthase beta chain: 124820894; tryptophan synthase beta chain: 124839581.

[Reaction sequence 7]
(1) Glycerone phosphate <=> D-Glyceraldehyde 3-phosphate. D-Glyceraldehyde 3-phosphate <=> Glycerone phosphate (R01015, EC 5.3.1.1). Catalysed by triosephosphate isomerase (TIM): TIM (124823818), TPI (124834755).
(2) D-Glyceraldehyde 3-phosphate <=> 3-Phospho-D-glyceroyl phosphate. D-Glyceraldehyde 3-phosphate + Orthophosphate + NAD+ <=> 3-Phospho-D-glyceroyl phosphate + NADH + H+ (R01061, EC 1.2.1.12). Catalysed by glyceraldehyde 3-phosphate dehydrogenase (phosphorylating): 124824686, 124832937, 124833277, 124833278.
(3) 3-Phospho-D-glyceroyl phosphate <=> 3-Phospho-D-glycerate. ATP + 3-Phospho-D-glycerate <=> ADP + 3-Phospho-D-glyceroyl phosphate (R01512, EC 2.7.2.3). Catalysed by phosphoglycerate kinase: 124839497, 124841084, 124841094, 124841120, 124841129.
(4) 3-Phospho-D-glycerate <=> 2-Phospho-D-glycerate. 2-Phospho-D-glycerate <=> 3-Phospho-D-glycerate (R01518, EC 5.4.2.11, 5.4.2.12). Catalysed by 2,3-bisphosphoglycerate-dependent phosphoglycerate mutase: 124833478, 124842110, 124845456; 2,3-bisphosphoglycerate-independent phosphoglycerate mutase: 124847842; 2,3-bisphosphoglycerate-dependent phosphoglycerate mutase: 124826577, 124826579.
(5) 2-Phospho-D-glycerate <=> Phosphoenolpyruvate. 2-Phospho-D-glycerate <=> Phosphoenolpyruvate + H2O (R00658, EC 4.2.1.11). Catalysed by enolase 1/2/3: ENOC (124820855), 124821722, 124825293, 124838112, ENO1 (124847855).
(6) Phosphoenolpyruvate => Pyruvate. ATP + Pyruvate <=> ADP + Phosphoenolpyruvate (R00200, EC 2.7.1.40). Catalysed by pyruvate kinase: LOC124822040 (124822040), PKP-BETA1 (124823086), PKP3 (124823477), PKP-ALPHA (124823740), LOC124825618 (124825618), LOC124825782 (124825782), LOC124831390 (124831390), LOC124835547 (124835547), LOC124835839 (124835839), LOC124836855 (124836855), LOC124843881 (124843881), LOC124843912 (124843912), LOC148194047 (148194047), LOC148200469 (148200469).

[Reaction sequence 8]
(1) L-Glutamate => N-Acetyl-L-glutamate. Acetyl-CoA + L-Glutamate <=> CoA + N-Acetyl-L-glutamate (R00259, EC 2.3.1.1). Catalysed by amino-acid N-acetyltransferase: 124819748, 124826324, 124833031.
(2) N-Acetyl-L-glutamate => N-Acetyl-L-glutamate 5-phosphate. ATP + N-Acetyl-L-glutamate <=> ADP + N-Acetyl-L-glutamate 5-phosphate (R02649, EC 2.7.2.8). Catalysed by acetylglutamate kinase: NAGK (124825691).
(3) N-Acetyl-L-glutamate 5-phosphate => N-Acetyl-L-glutamate 5-semialdehyde. N-Acetyl-L-glutamate 5-semialdehyde + Orthophosphate + NADP+ <=> N-Acetyl-L-glutamate 5-phosphate + NADPH + H+ (R03443, EC 1.2.1.38). Catalysed by N-acetyl-gamma-glutamyl-phosphate reductase: 124847006.
(4) N-Acetyl-L-glutamate 5-semialdehyde => N-Acetylornithine. N-Acetylornithine + 2-Oxoglutarate <=> N-Acetyl-L-glutamate 5-semialdehyde + L-Glutamate (R02283, EC 2.6.1.11). Catalysed by acetylornithine aminotransferase: 124835961.
(5) N-Acetylornithine => L-Ornithine. N-Acetylornithine + H2O <=> Acetate + L-Ornithine (R00669, EC 3.5.1.14, 3.5.1.16). Catalysed by acetylornithine deacetylase: 124823490; aminoacylase: 124839895, 124848349.

[Reaction sequence 9]
(1) D-Fructose 6-phosphate + D-Glyceraldehyde 3-phosphate <=> D-Erythrose 4-phosphate + D-Xylulose 5-phosphate (R01067, EC 2.2.1.1). Catalysed by transketolase: 124828684, 124842338.
(2) D-Erythrose 4-phosphate + D-Fructose 6-phosphate <=> Sedoheptulose 7-phosphate + D-Glyceraldehyde 3-phosphate. Sedoheptulose 7-phosphate + D-Glyceraldehyde 3-phosphate <=> D-Erythrose 4-phosphate + D-Fructose 6-phosphate (R08575, EC 2.2.1.2). Catalysed by transaldolase: TRA2 (124821995), 124827420, 124845518.
(3) Sedoheptulose 7-phosphate + D-Glyceraldehyde 3-phosphate <=> D-Ribose 5-phosphate + D-Xylulose 5-phosphate (R01641, EC 2.2.1.1). Catalysed by transketolase: 124828684, 124842338.
(4) D-Xylulose 5-phosphate <=> D-Ribulose 5-phosphate. D-Ribulose 5-phosphate <=> D-Xylulose 5-phosphate (R01529, EC 5.1.3.1). Catalysed by ribulose-phosphate 3-epimerase: RPE (124826901), 124840609.
(5) D-Ribulose 5-phosphate <=> D-Ribose 5-phosphate. D-Ribose 5-phosphate <=> D-Ribulose 5-phosphate (R01056, EC 5.3.1.6). Catalysed by ribose 5-phosphate isomerase A: EMB3119 (124823292), 124823888, RPI2 (124844686), 124845402.

[Reaction sequence 10]
(1) Chorismate <=> Prephenate (R01715, EC 5.4.99.5). Catalysed by chorismate mutase: 124821333, 124824114, 124834969, CM2 (124835439), 124844613.
(2) Prephenate => L-Arogenate. Oxaloacetate + L-Arogenate <=> L-Aspartate + Prephenate (R01731, EC 2.6.1.78). Catalysed by bifunctional aspartate aminotransferase and glutamate/aspartate-prephenate aminotransferase: 124846732, 124847293. Alternatively: L-Arogenate + 2-Oxoglutarate <=> Prephenate + L-Glutamate (R07276, EC 2.6.1.79). Catalysed by bifunctional aspartate aminotransferase and glutamate/aspartate-prephenate aminotransferase: 124846732, 124847293.
(3) L-Arogenate => L-Phenylalanine. L-Arogenate <=> L-Phenylalanine + H2O + CO2 (R00691, EC 4.2.1.51, 4.2.1.91). Catalysed by arogenate/prephenate dehydratase: 124831004, ADT1 (124833648), 124834156, 124838297, 124838300, 124840802, 124845670.

[Reaction sequence 11]
(1) 3-Phospho-D-glycerate <=> 3-Phosphonooxypyruvate. 3-Phospho-D-glycerate + NAD+ <=> 3-Phosphonooxypyruvate + NADH + H+ (R01513, EC 1.1.1.95). Catalysed by D-3-phosphoglycerate dehydrogenase / 2-oxoglutarate reductase: 124831684, 124832150.
(2) 3-Phosphonooxypyruvate <=> O-Phospho-L-serine. O-Phospho-L-serine + 2-Oxoglutarate <=> 3-Phosphonooxypyruvate + L-Glutamate (R04173, EC 2.6.1.52). Catalysed by phosphoserine aminotransferase: 124821422, 124843593, 124843596.
(3) O-Phospho-L-serine => L-Serine. O-Phospho-L-serine + H2O <=> L-Serine + Orthophosphate (R00582, EC 3.1.3.3). Catalysed by phosphoserine phosphatase: PSP (124820669), 124820670.

[Reaction sequence 12]
(1) L-Glutamate => L-Glutamyl 5-phosphate. ATP + L-Glutamate <=> ADP + L-Glutamyl 5-phosphate (R00239, EC 2.7.2.11). Catalysed by delta-1-pyrroline-5-carboxylate synthetase: 124825710, 124831886, 124842585, 124848573.
(2) L-Glutamyl 5-phosphate => L-Glutamate 5-semialdehyde. L-Glutamate 5-semialdehyde + Orthophosphate + NADP+ <=> L-Glutamyl 5-phosphate + NADPH + H+ (R03313, EC 1.2.1.41). Catalysed by delta-1-pyrroline-5-carboxylate synthetase: 124825710, 124831886, 124842585, 124848573.
(3) L-Glutamate 5-semialdehyde => (S)-1-Pyrroline-5-carboxylate. L-Glutamate 5-semialdehyde <=> (S)-1-Pyrroline-5-carboxylate + H2O (R03314). Non-enzymatic.
(4) (S)-1-Pyrroline-5-carboxylate => L-Proline. L-Proline + NADP+ <=> (S)-1-Pyrroline-5-carboxylate + NADPH + H+ (R01251, EC 1.5.1.2). Catalysed by pyrroline-5-carboxylate reductase: P5CR (124844278).

[Reaction sequence 13]
(1) Carbamoyl phosphate + L-Ornithine => L-Citrulline. Carbamoyl phosphate + L-Ornithine <=> Orthophosphate + L-Citrulline (R01398, EC 2.1.3.3). Catalysed by ornithine carbamoyltransferase: 124829046.
(2) L-Citrulline + L-Aspartate => N-(L-Arginino)succinate. ATP + L-Citrulline + L-Aspartate <=> AMP + Diphosphate + N-(L-Arginino)succinate (R01954, EC 6.3.4.5). Catalysed by argininosuccinate synthase: LOC124822187 (124822187), LOC148206919 (148206919).
(3) N-(L-Arginino)succinate => L-Arginine + Fumarate. N-(L-Arginino)succinate <=> Fumarate + L-Arginine (R01086, EC 4.3.2.1). Catalysed by argininosuccinate lyase: 124835698.

[Reaction sequence 14]
(1) L-Serine => O-Acetyl-L-serine. L-Serine + Acetyl-CoA <=> O-Acetyl-L-serine + CoA (R00586, EC 2.3.1.30). Catalysed by serine O-acetyltransferase: 124821425, 124831789, 124831791, 124835207, 124835310, SERAT1;1 (124839781).
(2) O-Acetyl-L-serine + Hydrogen sulfide => L-Cysteine. O-Acetyl-L-serine + Hydrogen sulfide <=> L-Cysteine + Acetate (R00897, EC 2.5.1.47). Catalysed by cysteine synthase: 124820421, 124821101, 124824772, 124838353, 124841708, 124844490; L-3-cyanoalanine synthase/ cysteine synthase: CYSC1 (124827367).

[Reaction sequence 15]
(1) Chorismate => Prephenate. Reaction R01715 (124821333, 124824114, 124834969, CM2, 124844613), as in step 1 of reaction sequence 10.
(2) Prephenate => Phenylpyruvate. Prephenate <=> Phenylpyruvate + H2O + CO2 (R01373, EC 4.2.1.51, 4.2.1.91). Catalysed by arogenate/prephenate dehydratase: 124831004, ADT1, 124834156, 124838297, 124838300, 124840802, 124845670.
(3) Phenylpyruvate => L-Phenylalanine. L-Phenylalanine + 2-Oxoglutarate <=> Phenylpyruvate + L-Glutamate (R00694, EC 2.6.1.1, 2.6.1.9). Catalysed by aspartate aminotransferase, chloroplastic: ASP5 (124825265); histidinol-phosphate aminotransferase: LOC124839573, LOC148200598; aspartate aminotransferase, cytoplasmic: ASP3 (124820643); aspartate aminotransferase, mitochondrial: 124831969, ASP1 (124844149); bifunctional aspartate aminotransferase and glutamate/aspartate-prephenate aminotransferase: 124846732, 124847293.

[Reaction sequence 16 (genes listed for only part of it)]
(1) Oxaloacetate + Acetyl-CoA => Citrate. Reaction R00351.
(2) Citrate => Isocitrate. Citrate <=> cis-Aconitate + H2O (R01325, EC 4.2.1.3). Catalysed by aconitate hydratase: LOC124820435 (124820435), LOC124822414 (124822414), ACO1 (124848445). Then: Isocitrate <=> cis-Aconitate + H2O (R01900, EC 4.2.1.3). Catalysed by aconitate hydratase: LOC124820435, LOC124822414, ACO1. Alternatively: Citrate <=> Isocitrate (R01324, EC 4.2.1.3). Catalysed by aconitate hydratase: LOC124820435, LOC124822414, ACO1.
(3) Isocitrate => 2-Oxoglutarate. Isocitrate + NADP+ <=> Oxalosuccinate + NADPH + H+ (R01899, EC 1.1.1.42). Catalysed by isocitrate dehydrogenase: 124823627, 124839202, 124839204, 124839262. Then: Oxalosuccinate <=> 2-Oxoglutarate + CO2 (R00268, EC 1.1.1.42). Catalysed by isocitrate dehydrogenase: 124823627, 124839202, 124839204, 124839262. Alternatively: Isocitrate + NADP+ <=> 2-Oxoglutarate + CO2 + NADPH + H+ (R00267, EC 1.1.1.42). Catalysed by isocitrate dehydrogenase: 124823627, 124839202, 124839204, 124839262. Alternatively: Isocitrate + NAD+ <=> 2-Oxoglutarate + CO2 + NADH + H+ (R00709, EC 1.1.1.41). Catalysed by isocitrate dehydrogenase (NAD+): 124821421, 124830733, 124835307, 124838665.

[Reaction sequence 17 (genes listed for only part of it)]
(1) Pyruvate => (R)-2-Methylmalate. Reaction R07399.
(2) (R)-2-Methylmalate => 2-Methylmaleate. (R)-2-Methylmalate <=> 2-Methylmaleate + H2O (R03896, EC 4.2.1.35). Catalysed by 3-isopropylmalate/(R)-2-methylmalate dehydratase large subunit: 124837425, 124847241; 3-isopropylmalate/(R)-2-methylmalate dehydratase small subunit: 124835572.
(3) 2-Methylmaleate => D-erythro-3-Methylmalate. 2-Methylmaleate + H2O <=> D-erythro-3-Methylmalate (R03898, EC 4.2.1.35). Catalysed by 3-isopropylmalate/(R)-2-methylmalate dehydratase large subunit: 124837425, 124847241; 3-isopropylmalate/(R)-2-methylmalate dehydratase small subunit: 124835572.
(4) D-erythro-3-Methylmalate => 2-Oxobutanoate. 2-Oxobutanoate + CO2 + NADH + H+ <=> D-erythro-3-Methylmalate + NAD+ (R00994, EC 1.1.1.85). Catalysed by 3-isopropylmalate dehydrogenase: 124843260.

[Further reactions]
* N-Acetyl-L-citrulline => L-Citrulline. N-Acetyl-L-citrulline + H2O <=> Acetate + L-Citrulline (R09107, EC 3.5.1.16). Catalysed by acetylornithine deacetylase: 124823490.
* L-Threonine => 2-Oxobutanoate. L-Threonine <=> 2-Oxobutanoate + Ammonia (R00996, EC 4.3.1.19). Catalysed by threonine dehydratase: LOC124831818 (124831818), LOC148201670 (148201670).
* L-Methionine => S-Adenosyl-L-methionine. Orthophosphate + Diphosphate + S-Adenosyl-L-methionine <=> ATP + L-Methionine + H2O (R00177, EC 2.5.1.6). Catalysed by S-adenosylmethionine synthetase: 124821483, 124825062, MAT3 (124827355), 124836604, 124838241, 124838244, 124838269.
* L-Arginine => L-Ornithine + Urea. L-Arginine + H2O <=> L-Ornithine + Urea (R00551, EC 3.5.3.1). Catalysed by arginase: 124821256, ARGAH1 (124843590).
* O-Phospho-L-homoserine => L-Threonine. O-Phospho-L-homoserine + H2O <=> L-Threonine + Orthophosphate (R01466, EC 4.2.3.1). Catalysed by threonine synthase: 124823553, 124843320.
* D-Fructose 6-phosphate <=> D-Fructose 1,6-bisphosphate. ATP + D-Fructose 6-phosphate <=> ADP + D-Fructose 1,6-bisphosphate (R00756, EC 2.7.1.11). Catalysed by 6-phosphofructokinase 1: 124820241, PFK2 (124820878), 124830951, PFK1 (124832667), 124841984, 124844333, 124845858.
* D-Fructose 1,6-bisphosphate <=> D-Glyceraldehyde 3-phosphate. D-Fructose 1,6-bisphosphate <=> Glycerone phosphate + D-Glyceraldehyde 3-phosphate (R01068, EC 4.1.2.13). Catalysed by fructose-bisphosphate aldolase, class I: 124824572, 124828818, 124829276, 124833507, 124833509, 124834477, 124835053, 124841042.
* 3-(4-Hydroxyphenyl)pyruvate => L-Tyrosine. L-Tyrosine + 2-Oxoglutarate <=> 3-(4-Hydroxyphenyl)pyruvate + L-Glutamate (R00734, EC 2.6.1.1, 2.6.1.9). Catalysed by aspartate aminotransferase, chloroplastic: ASP5; histidinol-phosphate aminotransferase: LOC124839573, LOC148200598; aspartate aminotransferase, cytoplasmic: ASP3; aspartate aminotransferase, mitochondrial: 124831969, ASP1; bifunctional aspartate aminotransferase and glutamate/aspartate-prephenate aminotransferase: 124846732, 124847293.
* L-Arogenate => L-Tyrosine. L-Arogenate + NADP+ <=> L-Tyrosine + CO2 + NADPH + H+ (R00733, EC 1.3.1.78). Catalysed by arogenate dehydrogenase (NADP+), plant: 124823326, 124837147, 124837148.
* D-Ribose 5-phosphate => 5-Phospho-alpha-D-ribose 1-diphosphate. ATP + D-Ribose 5-phosphate <=> AMP + 5-Phospho-alpha-D-ribose 1-diphosphate (R01049, EC 2.7.6.1). Catalysed by ribose-phosphate pyrophosphokinase: 124823848, 124836360.
* 3-Methyl-2-oxobutanoic acid => alpha-Isopropylmalate. alpha-Isopropylmalate + CoA <=> Acetyl-CoA + 3-Methyl-2-oxobutanoic acid + H2O (R01213, EC 2.3.3.13). Catalysed by 2-isopropylmalate synthase: 124834440, 124846570.
* alpha-Isopropylmalate => (2R,3S)-3-Isopropylmalate. (2R,3S)-3-Isopropylmalate <=> alpha-Isopropylmalate (R10170, EC 4.2.1.33). Catalysed by 3-isopropylmalate/(R)-2-methylmalate dehydratase large subunit: 124837425, 124847241; 3-isopropylmalate/(R)-2-methylmalate dehydratase small subunit: 124835572.
* (2R,3S)-3-Isopropylmalate => 4-Methyl-2-oxopentanoate. (2R,3S)-3-Isopropylmalate + NAD+ <=> 4-Methyl-2-oxopentanoate + CO2 + NADH + H+ (R10052, EC 1.1.1.85). Catalysed by 3-isopropylmalate dehydrogenase: 124843260.
* L-Aspartate <=> Oxaloacetate. L-Aspartate + 2-Oxoglutarate <=> Oxaloacetate + L-Glutamate (R00355, EC 2.6.1.1). Catalysed by aspartate aminotransferase, chloroplastic: ASP5; aspartate aminotransferase, cytoplasmic: ASP3; aspartate aminotransferase, mitochondrial: 124831969, ASP1.
* L-Aspartate => L-Asparagine. ATP + L-Aspartate + L-Glutamine + H2O <=> AMP + Diphosphate + L-Asparagine + L-Glutamate (R00578, EC 6.3.5.4). Catalysed by asparagine synthase (glutamine-hydrolysing): 124821242, 124825452, 124829294.
* L-Glutamate => L-Glutamine. ATP + L-Glutamate + Ammonia <=> ADP + Orthophosphate + L-Glutamine (R00253, EC 6.3.1.2). Catalysed by glutamine synthetase: 124825643, 124825644, 124825645, 124825646, GS2 (124832313), 124834104, 124834522.
* L-Threonine <=> Glycine. L-Threonine <=> Glycine + Acetaldehyde (R00751, EC 4.1.2.48). Catalysed by threonine aldolase: 124830124, 124834461.
* Glycine <=> L-Serine. 5,10-Methylenetetrahydrofolate + Glycine + H2O <=> Tetrahydrofolate + L-Serine (R00945, EC 2.1.2.1). Catalysed by glycine hydroxymethyltransferase: 124821686, 124825936, 124826150, 124827959, 124837964, 124841160, 124843998, 124846059.
* L-Serine => Pyruvate. L-Serine <=> Pyruvate + Ammonia (R00220, EC 4.3.1.19). Catalysed by threonine dehydratase: LOC124831818, LOC148201670.
* 2-Oxoglutarate <=> L-Glutamate. L-Alanine + 2-Oxoglutarate <=> Pyruvate + L-Glutamate (R00258, EC 2.6.1.2). Catalysed by alanine transaminase: 124846948; glutamate--glyoxylate aminotransferase: 124833860.
* (S)-1-Pyrroline-5-carboxylate => L-Proline. L-Proline + NAD+ <=> (S)-1-Pyrroline-5-carboxylate + NADH + H+ (R01248, EC 1.5.1.2). Catalysed by pyrroline-5-carboxylate reductase: P5CR.
* O-Phospho-L-serine => L-Cysteine. O-Phospho-L-serine + Hydrogen sulfide <=> L-Cysteine + Orthophosphate (R07274, EC 2.5.1.47). Catalysed by cysteine synthase: 124820421, 124821101, 124824772, 124838353, 124841708, 124844490.
* O-Acetyl-L-serine => S-Sulfo-L-cysteine. O-Acetyl-L-serine + Thiosulfate <=> S-Sulfo-L-cysteine + Acetate (R03132, EC 2.5.1.144). Catalysed by S-sulfo-L-cysteine synthase (O-acetyl-L-serine-dependent): LOC124825743 (124825743).
* L-Histidinol => L-Histidine. L-Histidinol + 2 NAD+ + H2O <=> L-Histidine + 2 NADH + 2 H+ (R01158, EC 1.1.1.23). Catalysed by histidinol dehydrogenase: 124822432, 124840390.
* L-Leucine <=> 4-Methyl-2-oxopentanoate. L-Leucine + 2-Oxoglutarate <=> 4-Methyl-2-oxopentanoate + L-Glutamate (R01090, EC 2.6.1.42). Catalysed by branched-chain amino acid aminotransferase: 124822167, 124822178, 124830352, 124830353, 124830355, 124830357, 124843468.

[Other genes on the map]
* GLT1 (124822217): glutamate synthase [NADH], amyloplastic isoform X1 [K00264; EC 1.4.1.14]

Name of this pathway: Biosynthesis of amino acids - Vigna umbellata (ricebean)
KEGG pathway vum01230
Class: Pathway map

This map presents a modular architecture of the biosynthesis pathways of twenty amino acids, which may be viewed as consisting of the core part and its extensions. The core part is the KEGG module for conversion of three-carbon compounds from glyceraldehyde-3P to pyruvate, together with the pathways around serine and glycine. This KEGG module is the most conserved one in the KEGG MODULE database and is found in almost all the completely sequenced genomes. The extensions are the pathways containing the reaction modules RM001, RM033, RM032, and RM002 for biosynthesis of branched-chain amino acids (left) and basic amino acids (bottom), and the pathways for biosynthesis of histidine and aromatic amino acids (top right). It is interesting to note that the so-called essential amino acids that cannot be synthesized in human and other organisms generally appear in these extensions. Furthermore, the bottom extension of basic amino acids appears to be most divergent containing multiple pathways for lysine biosynthesis and multiple gene sets for arginine biosynthesis.

[Modules complete in this genome]
* Lysine biosynthesis, DAP aminotransferase pathway, aspartate => lysine (M00527)
* Valine/isoleucine biosynthesis, pyruvate => valine / 2-oxobutanoate => isoleucine (M00019)
* Serine biosynthesis, glycerate-3P => serine (M00020)
* Cysteine biosynthesis, serine => cysteine (M00021)
* Shikimate pathway, phosphoenolpyruvate + erythrose-4P => chorismate (M00022)
* Tryptophan biosynthesis, chorismate => tryptophan (M00023)
* Histidine biosynthesis, PRPP => histidine (M00026)
* Ornithine biosynthesis, glutamate => ornithine (M00028)
* Tyrosine biosynthesis, chorismate => arogenate => tyrosine (M00040)
* Glycolysis, core module involving three-carbon compounds (M00002)
* PRPP biosynthesis, ribose-5P => PRPP (M00005)
* Pentose phosphate pathway, non-oxidative phase, fructose-6P => ribose-5P (M00007)
* Proline biosynthesis, glutamate => proline (M00015)
* Methionine biosynthesis, aspartate => homoserine => methionine (M00017)
* Threonine biosynthesis, aspartate => homoserine => threonine (M00018)
* Isoleucine biosynthesis, threonine => 2-oxobutanoate => isoleucine (M00570)
* Leucine biosynthesis, 2-oxoisovalerate => 2-oxoisocaproate (M00432)
* Arginine biosynthesis, ornithine => arginine (M00844)
* Phenylalanine biosynthesis, chorismate => arogenate => phenylalanine (M00910)
